Biosynthesis of secondary metabolites in Yarrowia lipolytica (part 2 of 4)
Subsystem of v4.1.2 (Halion1/dFBA-Y.lipo), a genome-scale metabolic model of Yarrowia lipolytica. It holds 401 reactions and 246 genes.

- carbamoyl phosphate + ornithine → H+ + L-citrulline + phosphate in the cytoplasm. ornithine carbamoyltransferase (EC 2.1.3.3), encoded by YALI0D14894g. Reaction included due to orthology and bidirectional BLAST with S. cerevisiae gene, added by getModelFromHomology
- ATP + L-aspartate + L-citrulline ⇌ (N(omega)-L-arginino)succinic acid + AMP + diphosphate + H+ in the cytoplasm. argininosuccinate synthase (EC 6.3.4.5), no gene assigned. PMID 35347. Identified by MENECO to produce biomass components
- H+ + ornithine → carbon dioxide + putrescine in the cytoplasm. ornithine decarboxylase (EC 4.1.1.17), encoded by YALI0B11330g. Reaction included due to bidirectional BLAST with S. cerevisiae gene, added by getModelFromHomology
- H2O + L-histidinol phosphate → phosphate + L-histidinol in the cytoplasm. histidinol-phosphatase (EC 3.1.3.15), encoded by YALI0E05049g. Identified by MENECO to produce biomass components
- H2O + 2 NAD + L-histidinol → 3 H+ + L-histidine + 2 NADH in the cytoplasm. histidinol dehydrogenase (EC 1.1.1.23, 3.5.4.19, 3.6.1.31), encoded by YALI0A15950g. Reaction included due to bidirectional BLAST with S. cerevisiae gene, added by getModelFromHomology
- ATP + H+ + L-2-aminoadipate + NADPH → AMP + diphosphate + L-allysine + NADP(+) in the cytoplasm. L-aminoadipate-semialdehyde dehydrogenase (NADPH) (EC 1.2.1.31, 1.2.1.95, 2.7.8.7), encoded by YALI0E06457g and YALI0E09306g. PMID 3928261. Reaction included due to orthology with S. cerevisiae gene, added by getModelFromHomology
- ATP + shikimate → 3-phosphoshikimic acid + ADP + H+ in the cytoplasm. shikimate kinase (EC 1.1.1.25, 2.5.1.19, 2.7.1.71, 4.2.1.10, 4.2.3.4), encoded by YALI0F12639g. PMID 6355828. Reaction included due to orthology and bidirectional BLAST with S. cerevisiae gene, added by getModelFromHomology
- glyceraldehyde 3-phosphate + sedoheptulose 7-phosphate ⇌ D-erythrose 4-phosphate + D-fructose 6-phosphate in the cytoplasm. transaldolase (EC 2.2.1.2), encoded by YALI0F15587g. PMID 8300619. Reaction included due to orthology and bidirectional BLAST with S. cerevisiae gene, added by getModelFromHomology
- D-erythrose 4-phosphate + D-xylulose 5-phosphate ⇌ D-fructose 6-phosphate + glyceraldehyde 3-phosphate in the cytoplasm. transketolase 2 (EC 2.2.1.1), encoded by YALI0E06479g. Reaction included due to orthology and bidirectional BLAST with S. cerevisiae gene, added by getModelFromHomology
- D-glucose 6-phosphate ⇌ D-fructose 6-phosphate in the cytoplasm. glucose-6-phosphate isomerase (EC 5.3.1.9), encoded by YALI0F07711g. PMID 8435847. Reaction included due to orthology and bidirectional BLAST with S. cerevisiae gene, added by getModelFromHomology
- D-mannose 6-phosphate ⇌ D-fructose 6-phosphate in the cytoplasm. mannose-6-phosphate isomerase (EC 5.3.1.8), encoded by YALI0B18348g. Reaction included due to orthology and bidirectional BLAST with S. cerevisiae gene, added by getModelFromHomology
- ATP + D-fructose 6-phosphate → ADP + D-fructose 1,6-bisphosphate + H+ in the cytoplasm. phosphofructokinase (EC 2.7.1.11), encoded by YALI0D16357g and YALI0D16357g. PMID 3007939. Reaction included due to bidirectional BLAST with S. cerevisiae gene, added by getModelFromHomology
- D-fructose 1,6-bisphosphate + H2O → D-fructose 6-phosphate + phosphate in the cytoplasm. fructose-bisphosphatase (EC 3.1.3.11), encoded by YALI0A15972g. Reaction included due to orthology and bidirectional BLAST with S. cerevisiae gene, added by getModelFromHomology
- glyceraldehyde 3-phosphate + NAD + phosphate ⇌ 1,3-bisphospho-D-glycerate + H+ + NADH in the cytoplasm. glyceraldehyde-3-phosphate dehydrogenase (EC 1.2.1.12), encoded by YALI0C06369g. PMID 3905788. Reaction included due to orthology and bidirectional BLAST with S. cerevisiae gene, added by getModelFromHomology
- 1,3-bisphospho-D-glycerate ⇌ 2,3-bisphospho-D-glyceric acid + H+ in the cytoplasm. diphosphoglyceromutase (EC 5.4.2.11), encoded by YALI0B02728g. PMID 6313356. Reaction included due to orthology and bidirectional BLAST with S. cerevisiae gene, added by getModelFromHomology
- 1,3-bisphospho-D-glycerate + ADP ⇌ 3-phosphoglycerate + ATP in the cytoplasm. phosphoglycerate kinase (EC 2.7.2.3), encoded by YALI0D12400g. PMID 6347186. Reaction included due to bidirectional BLAST with S. cerevisiae gene, added by getModelFromHomology
- 3-phosphoglycerate ⇌ 2-phospho-D-glyceric acid in the cytoplasm. phosphoglycerate mutase (EC 5.4.2.11), encoded by YALI0B02728g. PMID 3033435. Reaction included due to orthology and bidirectional BLAST with S. cerevisiae gene, added by getModelFromHomology
- D-xylulose 5-phosphate + ribose-5-phosphate ⇌ glyceraldehyde 3-phosphate + sedoheptulose 7-phosphate in the cytoplasm. transketolase 1 (EC 2.2.1.1), encoded by YALI0E06479g. PMID 8268320. Reaction included due to orthology and bidirectional BLAST with S. cerevisiae gene, added by getModelFromHomology
- dihydroxyacetone phosphate ⇌ glyceraldehyde 3-phosphate in the cytoplasm. triose-phosphate isomerase (EC 5.3.1.1), encoded by YALI0F05214g. PMID 6759603. Reaction included due to orthology and bidirectional BLAST with S. cerevisiae gene, added by getModelFromHomology
- ATP + sedoheptulose 7-phosphate → ADP + H+ + sedoheptulose 1,7-bisphosphate in the cytoplasm. phosphofructokinase (s7p) (EC 2.7.1.11), encoded by YALI0D16357g and YALI0D16357g. Reaction included due to bidirectional BLAST with S. cerevisiae gene, added by getModelFromHomology
- sedoheptulose 1,7-bisphosphate → phosphate + sedoheptulose 7-phosphate in the cytoplasm. sedoheptulose bisphosphatase (EC 3.1.3.37), encoded by YALI0D09229g. PMID 21663798, 22672422. Reaction included due to orthology and bidirectional BLAST with S. cerevisiae gene, added by getModelFromHomology
- ATP + PRPP → diphosphate + 5-phosphoribosyl-ATP in the cytoplasm. ATP phosphoribosyltransferase (EC 2.4.2.17), encoded by YALI0C05170g. Reaction included due to bidirectional BLAST with S. cerevisiae gene, added by getModelFromHomology
- H2O + 5-phosphoribosyl-ATP → diphosphate + H+ + 1-(5-phosphoribosyl)-5'-AMP in the cytoplasm. phosphoribosyl-ATP pyrophosphatase (EC 1.1.1.23, 3.5.4.19, 3.6.1.31), encoded by YALI0A15950g. Reaction included due to bidirectional BLAST with S. cerevisiae gene, added by getModelFromHomology
- H2O + 1-(5-phosphoribosyl)-5'-AMP → 1-(5-phospho-D-ribosyl)-5-[(5-phospho-D-ribosylamino)methylideneamino]imidazole-4-carboxamide in the cytoplasm. phosphoribosyl-AMP cyclohydrolase (EC 1.1.1.23, 3.5.4.19, 3.6.1.31), encoded by YALI0A15950g. PMID 7049842. Reaction included due to bidirectional BLAST with S. cerevisiae gene, added by getModelFromHomology
- 1-(5-phospho-D-ribosyl)-5-[(5-phospho-D-ribosylamino)methylideneamino]imidazole-4-carboxamide → 5-[(5-phospho-1-deoxy-D-ribulos-1-ylamino)methylideneamino]-1-(5-phospho-D-ribosyl)imidazole-4-carboxamide in the cytoplasm. 1-(5-phosphoribosyl)-5-[(5-phosphoribosylamino)methylideneamino)imidazole-4-carboxamide isomerase (EC 5.3.1.16), encoded by YALI0F05192g. Reaction included due to orthology and bidirectional BLAST with S. cerevisiae gene, added by getModelFromHomology
- 5-[(5-phospho-1-deoxy-D-ribulos-1-ylamino)methylideneamino]-1-(5-phospho-D-ribosyl)imidazole-4-carboxamide + L-glutamine → AICAR + D-erythro-1-(imidazol-4-yl)glycerol 3-phosphate + H+ + L-glutamate in the cytoplasm. Imidazole-glycerol-3-phosphate synthase (EC 2.4.2.-, 4.1.3.-), encoded by YALI0C07128g. Reaction included due to orthology and bidirectional BLAST with S. cerevisiae gene, added by getModelFromHomology
- D-erythro-1-(imidazol-4-yl)glycerol 3-phosphate → 3-(imidazol-4-yl)-2-oxopropyl dihydrogen phosphate + H2O in the cytoplasm. imidazoleglycerol-phosphate dehydratase (EC 4.2.1.19), encoded by YALI0E33957g. Reaction included due to orthology and bidirectional BLAST with S. cerevisiae gene, added by getModelFromHomology
- guanine + PRPP → diphosphate + GMP in the cytoplasm. guanine phosphoribosyltransferase (EC 2.4.2.8), encoded by YALI0E16753g. Reaction included due to orthology and bidirectional BLAST with S. cerevisiae gene, added by getModelFromHomology
- hypoxanthine + PRPP → diphosphate + IMP in the cytoplasm. hypoxanthine phosphoribosyltransferase (Hypoxanthine) (EC 2.4.2.8), encoded by YALI0E16753g. Reaction included due to orthology and bidirectional BLAST with S. cerevisiae gene, added by getModelFromHomology
- H2O + L-glutamine + PRPP → 5-phosphoribosylamine + diphosphate + L-glutamate in the cytoplasm. phosphoribosylpyrophosphate amidotransferase (EC 2.4.2.14), encoded by YALI0B15304g. Reaction included due to orthology and bidirectional BLAST with S. cerevisiae gene, added by getModelFromHomology
- D-ribulose 5-phosphate ⇌ D-xylulose 5-phosphate in the cytoplasm. ribulose 5-phosphate 3-epimerase (EC 5.1.3.1), encoded by YALI0C11880g. PMID 9032985. Reaction included due to orthology and bidirectional BLAST with S. cerevisiae gene, added by getModelFromHomology
- isopentenyl diphosphate ⇌ prenyl diphosphate in the cytoplasm. isopentenyl-diphosphate D-isomerase (EC 5.3.3.2), encoded by YALI0F04015g. Reaction included due to orthology and bidirectional BLAST with S. cerevisiae gene, added by getModelFromHomology
- (R)-mevalonate + CTP → (R)-5-phosphomevalonic acid + CDP + H+ in the cytoplasm. mevalonate kinase (ctp) (EC 2.7.1.36), encoded by YALI0B16038g. Reaction included due to orthology with S. cerevisiae gene, added by getModelFromHomology
- ATP + CDP → ADP + CTP in the cytoplasm. nucleoside diphosphate kinase (EC 2.7.4.6), encoded by YALI0F09229g. Reaction included due to orthology with S. cerevisiae gene, added by getModelFromHomology
- (R)-mevalonate + GTP → (R)-5-phosphomevalonic acid + GDP + H+ in the cytoplasm. mevalonate kinase (gtp) (EC 2.7.1.36), encoded by YALI0B16038g. Reaction included due to orthology with S. cerevisiae gene, added by getModelFromHomology
- (R)-mevalonate + UTP → (R)-5-phosphomevalonic acid + H+ + UDP in the cytoplasm. mevalonate kinase (UTP) (EC 2.7.1.36), encoded by YALI0B16038g. Reaction included due to orthology with S. cerevisiae gene, added by getModelFromHomology
- acetyl-CoA + ATP + bicarbonate → ADP + H+ + malonyl-CoA + phosphate in the cytoplasm. acetyl-CoA carboxylase, reaction (EC 6.3.4.14), encoded by YALI0E30591g and YALI0C11407g. Reaction included due to orthology and bidirectional BLAST with S. cerevisiae gene, added by getModelFromHomology
- acetyl-CoA + glyoxylate + H2O → (S)-malate + coenzyme A + H+ in the cytoplasm. malate synthase (EC 2.3.3.9), encoded by YALI0D19140g or YALI0E15708g.
- D-erythrose 4-phosphate + H2O + phosphoenolpyruvate → 7-phospho-2-dehydro-3-deoxy-D-arabino-heptonic acid + phosphate in the mitochondrion. 2-deoxy-D-arabino-heptulosonate 7-phosphate synthetase (EC 2.5.1.54), encoded by YALI0B20020g or YALI0C06952g.
- 2-hexaprenyl-6-methoxyphenol + oxygen → 2-hexaprenyl-6-methoxy-1,4-benzoquinone + H2O in the mitochondrion. 2-hexaprenyl-6-methoxyphenol monooxygenase (EC 1.14.13.-, 2.1.1.114, 2.1.1.201, 2.1.1.64, 2.7.-.-), encoded by YALI0F27247g and YALI0B15664g and YALI0A09042g and YALI0F27313g and YALI0C18205g and YALI0B15884g and YALI0E15224g. PMID 15792955. Reaction included due to orthology and bidirectional BLAST with S. cerevisiae gene, added by getModelFromHomology, manual curated grRules
- 2-hexaprenyl-6-methoxy-1,4-benzoquinone + S-adenosyl-L-methionine → 2-hexaprenyl-6-methoxy-3-methyl-1,4-benzoquinone + H+ + S-adenosyl-L-homocysteine in the mitochondrion. 2-hexaprenyl-6-methoxy-1,4-benzoquinone methyltransferase (EC 1.14.13.-, 2.1.1.114, 2.1.1.201, 2.1.1.64, 2.7.-.-), encoded by YALI0F27247g and YALI0B15664g and YALI0A09042g and YALI0F27313g and YALI0C18205g and YALI0B15884g and YALI0E15224g. PMID 15792955. Reaction included due to orthology and bidirectional BLAST with S. cerevisiae gene, added by getModelFromHomology, manual curated grRules
- 2-hexaprenyl-6-methoxy-3-methyl-1,4-benzoquinone + H+ + NADH + oxygen → 2-hexaprenyl-5-hydroxy-6-methoxy-3-methyl-1,4-benzoquinone + H2O + NAD in the mitochondrion. quinone oxidoreductase (EC 1.14.13.-, 2.1.1.114, 2.1.1.201, 2.1.1.64, 2.7.-.-), encoded by YALI0F27247g and YALI0B15664g and YALI0A09042g and YALI0F27313g and YALI0C18205g and YALI0B15884g and YALI0E15224g. Reaction included due to orthology and bidirectional BLAST with S. cerevisiae gene, added by getModelFromHomology, manual curated grRules
- 2-hexaprenyl-5-hydroxy-6-methoxy-3-methyl-1,4-benzoquinone + H+ + S-adenosyl-L-methionine → S-adenosyl-L-homocysteine + ubiquinol-6 in the mitochondrion. hexaprenyldihydroxybenzoate methyltransferase (EC 1.14.13.-, 2.1.1.114, 2.1.1.201, 2.1.1.64, 2.7.-.-), encoded by YALI0F27247g and YALI0B15664g and YALI0A09042g and YALI0F27313g and YALI0C18205g and YALI0B15884g and YALI0E15224g. Reaction included due to orthology and bidirectional BLAST with S. cerevisiae gene, added by getModelFromHomology, manual curated grRules
- (2S)-2-isopropyl-3-oxosuccinate + H+ → 4-methyl-2-oxopentanoate + carbon dioxide in the mitochondrion. 2-oxo-4-methyl-3-carboxypentanoate decarboxylation (EC 2.6.1.42), encoded by YALI0D01265g. Reaction included due to orthology and bidirectional BLAST with S. cerevisiae gene, added by getModelFromHomology
- 2-oxoglutarate + L-leucine ⇌ 4-methyl-2-oxopentanoate + L-glutamate in the mitochondrion. leucine transaminase (EC 2.6.1.42), encoded by YALI0D01265g. PMID 8798704. Reaction included due to orthology and bidirectional BLAST with S. cerevisiae gene, added by getModelFromHomology
- 2-acetamido-5-oxopentanoate + L-glutamate → 2-oxoglutarate + N(2)-acetyl-L-ornithine in the mitochondrion. acteylornithine transaminase (EC 2.6.1.11), encoded by YALI0D22847g. Reaction included due to orthology and bidirectional BLAST with S. cerevisiae gene, added by getModelFromHomology
- 2-oxoglutarate + L-isoleucine ⇌ (S)-3-methyl-2-oxopentanoate + L-glutamate in the mitochondrion. isoleucine transaminase (EC 2.6.1.42), encoded by YALI0D01265g. PMID 8798704. Reaction included due to orthology and bidirectional BLAST with S. cerevisiae gene, added by getModelFromHomology
- L-glutamate + oxaloacetate → 2-oxoglutarate + L-aspartate in the mitochondrion. aspartate transaminase (EC 2.6.1.1), encoded by YALI0B02178g or YALI0F29337g. PMID 1482685. Reaction included due to orthology with S. cerevisiae gene
- 2-oxoglutarate + erythro-4-hydroxy-L-glutamic acid → L-glutamate + 4-hydroxy-2-oxoglutarate in the mitochondrion. L-erythro-4-hydroxyglutamate:2-oxoglutarate aminotransferase (EC 2.6.1.1), encoded by YALI0B02178g or YALI0F29337g. Reaction included due to orthology with S. cerevisiae gene
- ATP + L-glutamate + tRNA(Glu), mitchondrial → AMP + diphosphate + Glu-tRNA(Glu) in the mitochondrion. glutamyl-tRNA synthetase (EC 6.1.1.17), encoded by YALI0E17919g. PMID 7607232. Reaction included due to orthology and bidirectional BLAST with S. cerevisiae gene, added by getModelFromHomology
- acetyl-CoA + L-glutamate → coenzyme A + H+ + N-acetyl-L-glutamate in the mitochondrion. N-acteylglutamate synthase (EC 2.3.1.1, 2.3.1.35), encoded by YALI0E13057g. Reaction included due to bidirectional BLAST with S. cerevisiae gene, added by getModelFromHomology
- ATP + N-acetyl-L-glutamate → ADP + N-acetyl-L-gamma-glutamyl phosphate in the mitochondrion. acetylglutamate kinase (EC 1.2.1.38, 2.7.2.8), encoded by YALI0B17666g. Reaction included due to orthology and bidirectional BLAST with S. cerevisiae gene, added by getModelFromHomology
- H+ + N-acetyl-L-gamma-glutamyl phosphate + NADPH → 2-acetamido-5-oxopentanoate + NADP(+) + phosphate in the mitochondrion. N-acetyl-g-glutamyl-phosphate reductase (EC 1.2.1.38, 2.7.2.8), encoded by YALI0B17666g. Reaction included due to orthology and bidirectional BLAST with S. cerevisiae gene, added by getModelFromHomology
- acetaldehyde + H2O + NADP(+) → acetate + 2 H+ + NADPH in the mitochondrion. aldehyde dehydrogenase (acetylaldehyde, NADP) (EC 1.2.1.5), encoded by YALI0C03025g or YALI0D07942g or YALI0E00264g or YALI0F04444g. PMID 15256563. Reaction included due to orthology with S. cerevisiae gene, added by getModelFromHomology
- acetate + ATP + coenzyme A → acetyl-CoA + AMP + diphosphate in the mitochondrion. acetyl-CoA synthetase (EC 6.2.1.1), encoded by YALI0F05962g. Reaction included due to bidirectional BLAST with S. cerevisiae gene, added by getModelFromHomology
- 3-methyl-2-oxobutanoate + acetyl-CoA + H2O → coenzyme A + H+ + 2-isopropylmalate in the mitochondrion. 2-isopropylmalate synthase (EC 2.3.3.13), encoded by YALI0B07447g. PMID 6090272. Reaction included due to bidirectional BLAST with S. cerevisiae gene, added by getModelFromHomology
- 2 acetyl-CoA → acetoacetyl-CoA + coenzyme A in the mitochondrion. acetyl-CoA C-acetyltransferase (EC 2.3.1.9), encoded by YALI0B08536g or YALI0E11099g.
- acetoacetyl-CoA + acetyl-CoA + H2O → 3-hydroxy-3-methylglutaryl-CoA + coenzyme A + H+ in the mitochondrion. hydroxymethylglutaryl CoA synthase (EC 2.3.3.10), encoded by YALI0F30481g. Reaction included due to orthology and bidirectional BLAST with S. cerevisiae gene, added by getModelFromHomology
- acetyl-CoA + ATP + bicarbonate → ADP + H+ + phosphate + malonyl-CoA in the mitochondrion. acetyl-Coa carboxylase (EC 6.3.4.14, 6.4.1.2), encoded by YALI0C11407g. PMID 14761959. Reaction included due to bidirectional BLAST with S. cerevisiae gene, added by getModelFromHomology
- acetyl-CoA + H2O + oxaloacetate → citrate + coenzyme A + H+ in the mitochondrion. citrate synthase (EC 2.3.3.1), encoded by YALI0E00638g or YALI0E02684g. PMID 9140965. Reaction included due to orthology and bidirectional BLAST with S. cerevisiae gene, added by getModelFromHomology
- citrate ⇌ cis-aconitate + H2O in the mitochondrion. citrate to cis-aconitate(3-) (EC 4.2.1.3), encoded by YALI0D09361g or YALI0E14949g. PMID 21623372.
- cis-aconitate + H2O ⇌ isocitrate in the mitochondrion. cis-aconitate(3-) to isocitrate (EC 4.2.1.3), encoded by YALI0D09361g or YALI0E14949g. PMID 21623372.
- isocitrate + NAD → 2-oxoglutarate + carbon dioxide + NADH in the mitochondrion. isocitrate dehydrogenase (NAD+) (EC 1.1.1.41), encoded by YALI0D06303g or (YALI0E05137g and YALI0D06303g) or YALI0E05137g. PMID 1644826.
- 2-oxoglutarate + H+ + lipoamide → carbon dioxide + S(8)-succinyldihydrolipoamide in the mitochondrion. oxoglutarate dehydrogenase (lipoamide) (EC 1.2.4.2, 1.8.1.4, 2.3.1.61), encoded by YALI0E16929g and YALI0D20768g and YALI0E33517g. PMID 10224250. Reaction included due to bidirectional BLAST with S. cerevisiae gene, added by getModelFromHomology
- coenzyme A + S(8)-succinyldihydrolipoamide → dihydrolipoamide + succinyl-CoA in the mitochondrion. oxoglutarate dehydrogenase (dihydrolipoamide S-succinyltransferase) (EC 1.2.4.2, 1.8.1.4, 2.3.1.61), encoded by YALI0E16929g and YALI0D20768g and YALI0E33517g. PMID 2178788. Reaction included due to bidirectional BLAST with S. cerevisiae gene, added by getModelFromHomology
- dihydrolipoamide + NAD → H+ + lipoamide + NADH in the mitochondrion. glycine-cleavage complex (lipoamide) (EC 1.2.4.2, 1.4.4.2, 1.8.1.4, 2.1.2.10, 2.3.1.61), encoded by YALI0E00242g and YALI0F02849g and YALI0D20768g and YALI0A09856g. Reaction included due to orthology and bidirectional BLAST with S. cerevisiae gene, added by getModelFromHomology, manual curated grRules
- H+ + L-glycine + lipoamide → carbon dioxide + S(8)-aminomethyldihydrolipoamide in the mitochondrion. glycine-cleavage complex (lipoamide) (EC 1.4.4.2, 1.8.1.4, 2.1.2.10), encoded by YALI0E00242g and YALI0F02849g and YALI0D20768g and YALI0A09856g. Reaction included due to orthology and bidirectional BLAST with S. cerevisiae gene, added by getModelFromHomology, manual curated grRules
- S(8)-aminomethyldihydrolipoamide + THF → 5,10-methylenetetrahydrofolate + ammonium + dihydrolipoamide in the mitochondrion. glycine-cleavage system (lipoamide) (EC 1.4.4.2, 1.8.1.4, 2.1.2.10), encoded by YALI0E00242g and YALI0F02849g and YALI0D20768g and YALI0A09856g. Reaction included due to orthology and bidirectional BLAST with S. cerevisiae gene, added by getModelFromHomology, manual curated grRules
- 3-methyl-2-oxobutanoate + 5,10-methylenetetrahydrofolate + H2O → 2-dehydropantoate + THF in the mitochondrion. 3-methyl-2-oxobutanoate hydroxymethyltransferase (EC 2.1.2.11), encoded by YALI0B18898g. Reaction included due to orthology and bidirectional BLAST with S. cerevisiae gene, added by getModelFromHomology
- L-glycine + NAD + THF → 5,10-methylenetetrahydrofolate + ammonium + carbon dioxide + NADH in the mitochondrion. glycine cleavage system (EC 1.4.4.2, 1.8.1.4, 2.1.2.10), encoded by YALI0E00242g and YALI0F02849g and YALI0D20768g and YALI0A09856g. Reaction included due to orthology and bidirectional BLAST with S. cerevisiae gene, added by getModelFromHomology, manual curated grRules
- L-serine + THF ⇌ 5,10-methylenetetrahydrofolate + H2O + L-glycine in the mitochondrion. glycine hydroxymethyltransferase (EC 2.1.2.1), encoded by YALI0D22484g or YALI0E16346g. PMID 22672422, 8852837.
- H+ + L-glycine + succinyl-CoA → 5-aminolevulinate + carbon dioxide + coenzyme A in the mitochondrion. 5-aminolevulinate synthase (EC 2.3.1.37), encoded by YALI0C06083g. Reaction included due to orthology and bidirectional BLAST with S. cerevisiae gene, added by getModelFromHomology
- H+ + L-glycine + lipoylprotein → carbon dioxide + S(8)-aminomethyldihydrolipoylprotein in the mitochondrion. glycine-cleavage complex (lipoylprotein) (EC 1.4.4.2, 1.8.1.4, 2.1.2.10), encoded by YALI0E00242g and YALI0F02849g and YALI0D20768g and YALI0A09856g. Reaction included due to orthology and bidirectional BLAST with S. cerevisiae gene, added by getModelFromHomology, manual curated grRules
- S(8)-aminomethyldihydrolipoylprotein + THF → 5,10-methylenetetrahydrofolate + ammonium + dihydrolipoylprotein in the mitochondrion. glycine-cleavage complex (lipoylprotein) (EC 1.4.4.2, 1.8.1.4, 2.1.2.10), encoded by YALI0E00242g and YALI0F02849g and YALI0D20768g and YALI0A09856g. Reaction included due to orthology and bidirectional BLAST with S. cerevisiae gene, added by getModelFromHomology, manual curated grRules
- dihydrolipoylprotein + NAD → H+ + lipoylprotein + NADH in the mitochondrion. glycine-cleavage complex (lipoylprotein) (EC 1.4.4.2, 1.8.1.4, 2.1.2.10), encoded by YALI0E00242g and YALI0F02849g and YALI0D20768g and YALI0A09856g. Reaction included due to orthology and bidirectional BLAST with S. cerevisiae gene, added by getModelFromHomology, manual curated grRules
- ADP + phosphate + succinyl-CoA → ATP + coenzyme A + succinate in the mitochondrion. succinate-CoA ligase (ADP-forming) (EC 6.2.1.5), encoded by YALI0D04741g and YALI0E24013g. PMID 9874242. Reaction included due to orthology and bidirectional BLAST with S. cerevisiae gene, added by getModelFromHomology
- succinate + ubiquinone-6 ⇌ fumarate + ubiquinol-6 in the mitochondrion. succinate dehydrogenase (ubiquinone-6) (EC 1.3.5.1), encoded by YALI0A14784g and YALI0D11374g and YALI0E29667g and YALI0D23397g. PMID 9929002. Reaction included due to orthology and bidirectional BLAST with S. cerevisiae gene, added by getModelFromHomology, manual curated grRules
- fumarate + H2O ⇌ (S)-malate in the mitochondrion. fumarase (EC 4.2.1.2), encoded by YALI0C06776g. PMID 9627400. Reaction included due to orthology and bidirectional BLAST with S. cerevisiae gene, added by getModelFromHomology
- (S)-malate + NAD ⇌ H+ + NADH + oxaloacetate in the mitochondrion. malate dehydrogenase (EC 1.1.1.37), encoded by YALI0D16753g or YALI0E14190g. PMID 9175438.
- H2O + oxaloacetate + propionyl-CoA → 2-methylcitrate + coenzyme A + H+ in the mitochondrion. 2-methylcitrate synthase (EC 2.3.3.1), encoded by YALI0E00638g or YALI0E02684g. PMID 16332871.
- 2-oxoglutarate + L-valine ⇌ 3-methyl-2-oxobutanoate + L-glutamate in the mitochondrion. valine transaminase, mitochondiral (EC 2.6.1.42), encoded by YALI0D01265g. PMID 9748245. Reaction included due to orthology and bidirectional BLAST with S. cerevisiae gene, added by getModelFromHomology
- L-glutamate + N(2)-acetyl-L-ornithine → N-acetyl-L-glutamate + ornithine in the mitochondrion. ornithine transacetylase (EC 2.3.1.1, 2.3.1.35), encoded by YALI0E13057g. Reaction included due to bidirectional BLAST with S. cerevisiae gene, added by getModelFromHomology
- isocitrate + NADP(+) → 2-oxoglutarate + carbon dioxide + NADPH in the mitochondrion. isocitrate dehydrogenase (EC 1.1.1.42), encoded by YALI0F04095g. PMID 1989987, 8099357. Reaction included due to bidirectional BLAST with S. cerevisiae gene, added by getModelFromHomology
- H2O + indol-3-ylacetaldehyde + NADP(+) → 2 H+ + indole-3-acetate + NADPH in the mitochondrion. aldehyde dehydrogenase (indole-3-acetaldehyde, NADP) (EC 1.2.1.5), encoded by YALI0C03025g or YALI0D07942g or YALI0E00264g or YALI0F04444g. PMID 9675847. Reaction included due to orthology with S. cerevisiae gene, added by getModelFromHomology
- (2R,3S)-3-isopropylmalate ⇌ 2-isopropylmaleic acid + H2O in the cytoplasm. 3-isopropylmalate dehydratase (EC 4.2.1.33), encoded by YALI0B01364g. PMID 3071717. Reaction included due to orthology and bidirectional BLAST with S. cerevisiae gene, added by getModelFromHomology
- (2R,3S)-3-isopropylmalate + NAD → (2S)-2-isopropyl-3-oxosuccinate + H+ + NADH in the cytoplasm. 3-isopropylmalate dehydrogenase (EC 1.1.1.85), encoded by YALI0C00407g. PMID 6297759. Identified by MENECO to produce biomass components
- (2S)-2-isopropyl-3-oxosuccinate + H+ → 4-methyl-2-oxopentanoate + carbon dioxide in the cytoplasm. 2-oxo-4-methyl-3-carboxypentanoate decarboxylation (EC 2.6.1.42), encoded by YALI0F19910g. Reaction included due to orthology and bidirectional BLAST with S. cerevisiae gene, added by getModelFromHomology
- H2O + 4-(phosphonooxy)-L-threonine → phosphate + 4-hydroxy-L-threonine in the cytoplasm. 4-hydroxy-L-threonine synthase (EC 4.2.3.1), encoded by YALI0F23221g. PMID 8082795. Reaction included due to bidirectional BLAST with S. cerevisiae gene, added by getModelFromHomology
- 3-oxooctadecanoyl-CoA + coenzyme A → acetyl-CoA + palmitoyl-CoA in the peroxisome. acetyl-CoA C-acyltransferase (palmitoyl-CoA) (EC 2.3.1.16), encoded by YALI0E18568g. Reaction included due to orthology and bidirectional BLAST with S. cerevisiae gene, added by getModelFromHomology
- acetyl-CoA + H2O + oxaloacetate → coenzyme A + H+ + citrate in the peroxisome. citrate synthase, peroxisomal (EC 2.3.3.16), encoded by YALI0E00638g or YALI0E02684g. PMID 10587442. Reaction included due to bidirectional BLAST with S. cerevisiae gene, added by getModelFromHomology
- acetyl-CoA + glyoxylate + H2O → (S)-malate + coenzyme A + H+ in the peroxisome. malate synthase (EC 2.3.3.9), encoded by YALI0D19140g or YALI0E15708g. PMID 11846793.
- (S)-malate + NAD ⇌ H+ + NADH + oxaloacetate in the peroxisome. malate dehydrogenase, peroxisomal (EC 1.1.1.37), encoded by YALI0D16753g or YALI0E14190g. PMID 9175438. Reaction included due to bidirectional BLAST with S. cerevisiae gene, added by getModelFromHomology
- 2-oxoglutarate + L-aspartate ⇌ L-glutamate + oxaloacetate in the peroxisome. aspartate transaminase (EC 2.6.1.1), encoded by YALI0B02178g or YALI0F29337g. PMID 9288922. Reaction included due to bidirectional BLAST with S. cerevisiae gene, added by getModelFromHomology
- 3-(4-hydroxyphenyl)pyruvate + L-glutamate → 2-oxoglutarate + L-tyrosine in the peroxisome. tyrosine transaminase (EC 2.6.1.1), encoded by YALI0B02178g or YALI0F29337g. Reaction included due to bidirectional BLAST with S. cerevisiae gene, added by getModelFromHomology
- 2-oxoglutarate + erythro-4-hydroxy-L-glutamic acid → 4-hydroxy-2-oxoglutarate + L-glutamate in the peroxisome. L-erythro-4-hydroxyglutamate:2-oxoglutarate aminotransferase (EC 2.6.1.1), encoded by YALI0B02178g or YALI0F29337g. Reaction included due to bidirectional BLAST with S. cerevisiae gene, added by getModelFromHomology
- oxygen + palmitoyl-CoA → hexadec-2-enoyl-CoA + hydrogen peroxide in the peroxisome. acyl-CoA oxidase (hexadecanoyl-CoA) (EC 1.3.3.6), encoded by YALI0D24750g.
- H2O + palmitoyl-CoA → coenzyme A + H+ + palmitate in the peroxisome. peroxisomal acyl-CoA thioesterase (EC 3.1.2.2), encoded by YALI0F14729g. PMID 10092594. Reaction included due to orthology with S. cerevisiae gene, added by getModelFromHomology
- 3-oxohexacosanoyl-CoA + coenzyme A → acetyl-CoA + tetracosanoyl-CoA in the peroxisome. acetyl-CoA C-acyltransferase (tetracosanoyl-CoA) (EC 2.3.1.16), encoded by YALI0E18568g. Reaction included due to orthology and bidirectional BLAST with S. cerevisiae gene, added by getModelFromHomology
- oxygen + tetracosanoyl-CoA → hydrogen peroxide + trans-tetracos-2-enoyl-CoA in the peroxisome. acyl-CoA oxidase (tetracosanoyl-CoA) (EC 1.3.3.6), encoded by YALI0E32835g or YALI0E06567g or YALI0D24750g or YALI0C23859g or YALI0E27654g or YALI0F10857g. PMID 12697341. POX2, POX4, POX5